Pathway: Biosynthesis of amino acids - Shewanella loihica
KEGG pathway slo01230
Organism: Shewanella loihica (Prokaryotes > Bacteria > other Gammaproteobacteria > Shewanella)
The steps and any description are KEGG's general ones. This genome's genes are matched to them by orthology.
Class: Pathway map

Valine/isoleucine biosynthesis, pyruvate => valine / 2-oxobutanoate => isoleucine (module M00019, complete in this genome)
Step 1: Pyruvate => (S)-2-Acetolactate. (S)-2-Acetolactate + CO2 <=> 2 Pyruvate (R00226, EC 2.2.1.6). Catalysed by acetolactate synthase I/II/III large subunit: Shew_0289, Shew_1776; acetolactate synthase I/III small subunit: Shew_1775; acetolactate synthase II small subunit: Shew_0290.
Step 2: (S)-2-Acetolactate <=> 3-Hydroxy-3-methyl-2-oxobutanoic acid (R05071, EC 1.1.1.86). Catalysed by ketol-acid reductoisomerase: Shew_0288.
Step 3: 3-Hydroxy-3-methyl-2-oxobutanoic acid => (R)-2,3-Dihydroxy-3-methylbutanoate. (R)-2,3-Dihydroxy-3-methylbutanoate + NADP+ <=> 3-Hydroxy-3-methyl-2-oxobutanoic acid + NADPH + H+ (R04440, EC 1.1.1.86). Catalysed by ketol-acid reductoisomerase: Shew_0288.
- Alternative to steps 2-3: (S)-2-Acetolactate => (R)-2,3-Dihydroxy-3-methylbutanoate. (R)-2,3-Dihydroxy-3-methylbutanoate + NADP+ <=> (S)-2-Acetolactate + NADPH + H+ (R04439, EC 1.1.1.86). Catalysed by ketol-acid reductoisomerase: Shew_0288.
Step 4: (R)-2,3-Dihydroxy-3-methylbutanoate => 3-Methyl-2-oxobutanoic acid. (R)-2,3-Dihydroxy-3-methylbutanoate <=> 3-Methyl-2-oxobutanoic acid + H2O (R04441, EC 4.2.1.9). Catalysed by dihydroxy-acid dehydratase: Shew_0292.
Step 5: 3-Methyl-2-oxobutanoic acid <=> L-Valine. L-Valine + 2-Oxoglutarate <=> 3-Methyl-2-oxobutanoic acid + L-Glutamate (R01214, EC 2.6.1.42). Catalysed by branched-chain amino acid aminotransferase: Shew_0278, Shew_0291.
Step 6: New starting compound: 2-Oxobutanoate => (S)-2-Aceto-2-hydroxybutanoate. Pyruvate + 2-Oxobutanoate <=> (S)-2-Aceto-2-hydroxybutanoate + CO2 (R08648, EC 2.2.1.6). Catalysed by acetolactate synthase I/II/III large subunit: Shew_0289, Shew_1776; acetolactate synthase I/III small subunit: Shew_1775; acetolactate synthase II small subunit: Shew_0290.
Step 7: (S)-2-Aceto-2-hydroxybutanoate <=> (R)-3-Hydroxy-3-methyl-2-oxopentanoate (R05069, EC 1.1.1.86). Catalysed by ketol-acid reductoisomerase: Shew_0288.
Step 8: (R)-3-Hydroxy-3-methyl-2-oxopentanoate => (R)-2,3-Dihydroxy-3-methylpentanoate. (R)-2,3-Dihydroxy-3-methylpentanoate + NADP+ <=> (R)-3-Hydroxy-3-methyl-2-oxopentanoate + NADPH + H+ (R05068, EC 1.1.1.86). Catalysed by ketol-acid reductoisomerase: Shew_0288.
Step 9: (R)-2,3-Dihydroxy-3-methylpentanoate => (S)-3-Methyl-2-oxopentanoic acid. (R)-2,3-Dihydroxy-3-methylpentanoate <=> (S)-3-Methyl-2-oxopentanoic acid + H2O (R05070, EC 4.2.1.9). Catalysed by dihydroxy-acid dehydratase: Shew_0292.
Step 10: (S)-3-Methyl-2-oxopentanoic acid <=> L-Isoleucine. L-Isoleucine + 2-Oxoglutarate <=> (S)-3-Methyl-2-oxopentanoic acid + L-Glutamate (R02199, EC 2.6.1.42). Catalysed by branched-chain amino acid aminotransferase: Shew_0278, Shew_0291.

Lysine biosynthesis, succinyl-DAP pathway, aspartate => lysine (module M00016, complete in this genome)
Step 1: L-Aspartate => 4-Phospho-L-aspartate. ATP + L-Aspartate <=> ADP + 4-Phospho-L-aspartate (R00480, EC 2.7.2.4). Catalysed by aspartate kinase: Shew_0779; bifunctional aspartokinase / homoserine dehydrogenase 1: Shew_1079; bifunctional aspartokinase / homoserine dehydrogenase 2: Shew_0521.
Step 2: 4-Phospho-L-aspartate => L-Aspartate 4-semialdehyde. L-Aspartate 4-semialdehyde + Orthophosphate + NADP+ <=> 4-Phospho-L-aspartate + NADPH + H+ (R02291, EC 1.2.1.11). Catalysed by aspartate-semialdehyde dehydrogenase: Shew_2308.
Step 3: L-Aspartate 4-semialdehyde => (2S,4S)-4-Hydroxy-2,3,4,5-tetrahydrodipicolinate. L-Aspartate 4-semialdehyde + Pyruvate <=> (2S,4S)-4-Hydroxy-2,3,4,5-tetrahydrodipicolinate + H2O (R10147, EC 4.3.3.7). Catalysed by 4-hydroxy-tetrahydrodipicolinate synthase: Shew_1848.
Step 4: (2S,4S)-4-Hydroxy-2,3,4,5-tetrahydrodipicolinate => 2,3,4,5-Tetrahydrodipicolinate. 2,3,4,5-Tetrahydrodipicolinate + NAD+ + H2O <=> (2S,4S)-4-Hydroxy-2,3,4,5-tetrahydrodipicolinate + NADH + H+ (R04198, EC 1.17.1.8). Catalysed by 4-hydroxy-tetrahydrodipicolinate reductase: Shew_2840. Alternatively: 2,3,4,5-Tetrahydrodipicolinate + NADP+ + H2O <=> (2S,4S)-4-Hydroxy-2,3,4,5-tetrahydrodipicolinate + NADPH + H+ (R04199, EC 1.17.1.8). Catalysed by 4-hydroxy-tetrahydrodipicolinate reductase: Shew_2840.
Step 5: 2,3,4,5-Tetrahydrodipicolinate => N-Succinyl-2-L-amino-6-oxoheptanedioate. Succinyl-CoA + 2,3,4,5-Tetrahydrodipicolinate + H2O <=> CoA + N-Succinyl-2-L-amino-6-oxoheptanedioate (R04365, EC 2.3.1.117). Catalysed by 2,3,4,5-tetrahydropyridine-2,6-dicarboxylate N-succinyltransferase: Shew_2638.
Step 6: N-Succinyl-2-L-amino-6-oxoheptanedioate => N-Succinyl-LL-2,6-diaminoheptanedioate. N-Succinyl-LL-2,6-diaminoheptanedioate + 2-Oxoglutarate <=> N-Succinyl-2-L-amino-6-oxoheptanedioate + L-Glutamate (R04475, EC 2.6.1.17). Catalysed by acetylornithine/N-succinyldiaminopimelate aminotransferase: Shew_0578.
Step 7: N-Succinyl-LL-2,6-diaminoheptanedioate => LL-2,6-Diaminoheptanedioate. N-Succinyl-LL-2,6-diaminoheptanedioate + H2O <=> Succinate + LL-2,6-Diaminoheptanedioate (R02734, EC 3.5.1.18). Catalysed by succinyl-diaminopimelate desuccinylase: Shew_1862, Shew_2793.
Step 8: LL-2,6-Diaminoheptanedioate <=> meso-2,6-Diaminoheptanedioate (R02735, EC 5.1.1.7). Catalysed by diaminopimelate epimerase: Shew_0323.
Step 9: meso-2,6-Diaminoheptanedioate => L-Lysine. meso-2,6-Diaminoheptanedioate <=> L-Lysine + CO2 (R00451, EC 4.1.1.20). Catalysed by diaminopimelate decarboxylase: Shew_0322.

Methionine biosynthesis, aspartate => homoserine => methionine (module M00017, complete in this genome)
Step 1: L-Aspartate => 4-Phospho-L-aspartate. Reaction R00480 (Shew_0779, Shew_1079, Shew_0521), as in step 1 of module M00016.
Step 2: 4-Phospho-L-aspartate => L-Aspartate 4-semialdehyde. Reaction R02291 (Shew_2308), as in step 2 of module M00016.
Step 3: L-Aspartate 4-semialdehyde => L-Homoserine. L-Homoserine + NAD+ <=> L-Aspartate 4-semialdehyde + NADH + H+ (R01773, EC 1.1.1.3). Catalysed by bifunctional aspartokinase / homoserine dehydrogenase 1: Shew_1079; bifunctional aspartokinase / homoserine dehydrogenase 2: Shew_0521. Alternatively: L-Homoserine + NADP+ <=> L-Aspartate 4-semialdehyde + NADPH + H+ (R01775, EC 1.1.1.3). Catalysed by bifunctional aspartokinase / homoserine dehydrogenase 1: Shew_1079; bifunctional aspartokinase / homoserine dehydrogenase 2: Shew_0521.
Step 4: L-Homoserine => O-Succinyl-L-homoserine. Succinyl-CoA + L-Homoserine <=> CoA + O-Succinyl-L-homoserine (R01777, EC 2.3.1.46). Catalysed by homoserine O-succinyltransferase/O-acetyltransferase: Shew_2551.
Step 5: O-Succinyl-L-homoserine => L-Cystathionine. O-Succinyl-L-homoserine + L-Cysteine <=> L-Cystathionine + Succinate (R03260, EC 2.5.1.48). Catalysed by cystathionine gamma-synthase: Shew_0520.
Step 6: From the product of step 3: L-Homoserine => O-Phospho-L-homoserine. ATP + L-Homoserine <=> ADP + O-Phospho-L-homoserine (R01771, EC 2.7.1.39). Catalysed by homoserine kinase: Shew_1080.
Step 7: O-Phospho-L-homoserine => L-Cystathionine. Reaction R13363. No gene is listed for this step.
Step 8: L-Cystathionine => L-Homocysteine. L-Cystathionine + H2O <=> L-Homocysteine + Ammonia + Pyruvate (R01286, EC 4.4.1.13). Catalysed by cysteine-S-conjugate beta-lyase: Shew_1789.
Step 9: L-Homocysteine => L-Methionine. 5-Methyltetrahydrofolate + L-Homocysteine <=> Tetrahydrofolate + L-Methionine (R00946, EC 2.1.1.13). Catalysed by 5-methyltetrahydrofolate--homocysteine methyltransferase: Shew_0710. Alternatively: 5-Methyltetrahydropteroyltri-L-glutamate + L-Homocysteine <=> Tetrahydropteroyltri-L-glutamate + L-Methionine (R04405, EC 2.1.1.14). Catalysed by 5-methyltetrahydropteroyltriglutamate--homocysteine methyltransferase: Shew_2986.

Histidine biosynthesis, PRPP => histidine (module M00026, complete in this genome)
Step 1: 5-Phospho-alpha-D-ribose 1-diphosphate => 1-(5-Phospho-D-ribosyl)-ATP. 1-(5-Phospho-D-ribosyl)-ATP + Diphosphate <=> ATP + 5-Phospho-alpha-D-ribose 1-diphosphate (R01071, EC 2.4.2.17). Catalysed by ATP phosphoribosyltransferase: Shew_2197.
Step 2: 1-(5-Phospho-D-ribosyl)-ATP => Phosphoribosyl-AMP. 1-(5-Phospho-D-ribosyl)-ATP + H2O <=> Phosphoribosyl-AMP + Diphosphate (R04035, EC 3.6.1.31). Catalysed by phosphoribosyl-AMP cyclohydrolase / phosphoribosyl-ATP pyrophosphohydrolase: Shew_2204.
Step 3: Phosphoribosyl-AMP => 5-(5-Phospho-D-ribosylaminoformimino)-1-(5-phosphoribosyl)-imidazole-4-carboxamide. Phosphoribosyl-AMP + H2O <=> 5-(5-Phospho-D-ribosylaminoformimino)-1-(5-phosphoribosyl)-imidazole-4-carboxamide (R04037, EC 3.5.4.19). Catalysed by phosphoribosyl-AMP cyclohydrolase / phosphoribosyl-ATP pyrophosphohydrolase: Shew_2204.
Step 4: 5-(5-Phospho-D-ribosylaminoformimino)-1-(5-phosphoribosyl)-imidazole-4-carboxamide <=> N-(5'-Phospho-D-1'-ribulosylformimino)-5-amino-1-(5''-phospho-D-ribosyl)-4-imidazolecarboxamide (R04640, EC 5.3.1.16). Catalysed by phosphoribosylformimino-5-aminoimidazole carboxamide ribotide isomerase: Shew_2202.
Step 5: N-(5'-Phospho-D-1'-ribulosylformimino)-5-amino-1-(5''-phospho-D-ribosyl)-4-imidazolecarboxamide => D-erythro-1-(Imidazol-4-yl)glycerol 3-phosphate. N-(5'-Phospho-D-1'-ribulosylformimino)-5-amino-1-(5''-phospho-D-ribosyl)-4-imidazolecarboxamide + L-Glutamine <=> D-erythro-1-(Imidazol-4-yl)glycerol 3-phosphate + 1-(5'-Phosphoribosyl)-5-amino-4-imidazolecarboxamide + L-Glutamate (R04558, EC 4.3.2.10). Catalysed by imidazole glycerol-phosphate synthase subunit HisF: Shew_2203; imidazole glycerol-phosphate synthase subunit HisH: Shew_2201.
Step 6: D-erythro-1-(Imidazol-4-yl)glycerol 3-phosphate => 3-(Imidazol-4-yl)-2-oxopropyl phosphate. D-erythro-1-(Imidazol-4-yl)glycerol 3-phosphate <=> 3-(Imidazol-4-yl)-2-oxopropyl phosphate + H2O (R03457, EC 4.2.1.19). Catalysed by imidazoleglycerol-phosphate dehydratase / histidinol-phosphatase: Shew_2200.
Step 7: 3-(Imidazol-4-yl)-2-oxopropyl phosphate => L-Histidinol phosphate. L-Histidinol phosphate + 2-Oxoglutarate <=> 3-(Imidazol-4-yl)-2-oxopropyl phosphate + L-Glutamate (R03243, EC 2.6.1.9). Catalysed by histidinol-phosphate aminotransferase: Shew_2199.
Step 8: L-Histidinol phosphate => L-Histidinol. L-Histidinol phosphate + H2O <=> L-Histidinol + Orthophosphate (R03013, EC 3.1.3.15). Catalysed by imidazoleglycerol-phosphate dehydratase / histidinol-phosphatase: Shew_2200.
Step 9: L-Histidinol => L-Histidinal. L-Histidinol + NAD+ <=> L-Histidinal + NADH + H+ (R03012, EC 1.1.1.23). Catalysed by histidinol dehydrogenase: Shew_2198.
Step 10: L-Histidinal => L-Histidine. L-Histidinal + H2O + NAD+ <=> L-Histidine + NADH + H+ (R01163, EC 1.1.1.23). Catalysed by histidinol dehydrogenase: Shew_2198.

Shikimate pathway, phosphoenolpyruvate + erythrose-4P => chorismate (module M00022, complete in this genome)
Step 1: Phosphoenolpyruvate + D-Erythrose 4-phosphate => 2-Dehydro-3-deoxy-D-arabino-heptonate 7-phosphate. Phosphoenolpyruvate + D-Erythrose 4-phosphate + H2O <=> 2-Dehydro-3-deoxy-D-arabino-heptonate 7-phosphate + Orthophosphate (R01826, EC 2.5.1.54). Catalysed by 3-deoxy-7-phosphoheptulonate synthase: Shew_0851, Shew_1067, Shew_1547.
Step 2: 2-Dehydro-3-deoxy-D-arabino-heptonate 7-phosphate => 3-Dehydroquinate. 2-Dehydro-3-deoxy-D-arabino-heptonate 7-phosphate <=> 3-Dehydroquinate + Orthophosphate (R03083, EC 4.2.3.4). Catalysed by 3-dehydroquinate synthase: Shew_0214.
Step 3: 3-Dehydroquinate => 3-Dehydroshikimate. 3-Dehydroquinate <=> 3-Dehydroshikimate + H2O (R03084, EC 4.2.1.10). Catalysed by 3-dehydroquinate dehydratase II: Shew_3363.
Step 4: 3-Dehydroshikimate => Shikimate. Shikimate + NADP+ <=> 3-Dehydroshikimate + NADPH + H+ (R02413, EC 1.1.1.25). Catalysed by shikimate dehydrogenase: Shew_3727.
Step 5: Shikimate => Shikimate 3-phosphate. ATP + Shikimate <=> ADP + Shikimate 3-phosphate (R02412, EC 2.7.1.71). Catalysed by shikimate kinase: Shew_0213.
Step 6: Shikimate 3-phosphate => 5-O-(1-Carboxyvinyl)-3-phosphoshikimate. Phosphoenolpyruvate + Shikimate 3-phosphate <=> Orthophosphate + 5-O-(1-Carboxyvinyl)-3-phosphoshikimate (R03460, EC 2.5.1.19). Catalysed by 3-phosphoshikimate 1-carboxyvinyltransferase: Shew_1952.
Step 7: 5-O-(1-Carboxyvinyl)-3-phosphoshikimate => Chorismate. 5-O-(1-Carboxyvinyl)-3-phosphoshikimate <=> Chorismate + Orthophosphate (R01714, EC 4.2.3.5). Catalysed by chorismate synthase: Shew_2416.

Tryptophan biosynthesis, chorismate => tryptophan (module M00023, complete in this genome)
Step 1: Chorismate => Anthranilate. Chorismate + Ammonia <=> Anthranilate + Pyruvate + H2O (R00985, EC 4.1.3.27). Catalysed by anthranilate synthase component I: Shew_2251; anthranilate synthase component II: Shew_2252. Alternatively: Chorismate + L-Glutamine <=> Anthranilate + Pyruvate + L-Glutamate (R00986, EC 4.1.3.27). Catalysed by anthranilate synthase component I: Shew_2251; anthranilate synthase component II: Shew_2252.
Step 2: Anthranilate => N-(5-Phospho-D-ribosyl)anthranilate. N-(5-Phospho-D-ribosyl)anthranilate + Diphosphate <=> Anthranilate + 5-Phospho-alpha-D-ribose 1-diphosphate (R01073, EC 2.4.2.18). Catalysed by anthranilate phosphoribosyltransferase: Shew_2253.
Step 3: N-(5-Phospho-D-ribosyl)anthranilate <=> 1-(2-Carboxyphenylamino)-1-deoxy-D-ribulose 5-phosphate (R03509, EC 5.3.1.24). Catalysed by indole-3-glycerol phosphate synthase / phosphoribosylanthranilate isomerase: Shew_2254.
Step 4: 1-(2-Carboxyphenylamino)-1-deoxy-D-ribulose 5-phosphate => Indoleglycerol phosphate. 1-(2-Carboxyphenylamino)-1-deoxy-D-ribulose 5-phosphate <=> Indoleglycerol phosphate + CO2 + H2O (R03508, EC 4.1.1.48). Catalysed by indole-3-glycerol phosphate synthase / phosphoribosylanthranilate isomerase: Shew_2254.
Step 5: Indoleglycerol phosphate => L-Tryptophan. L-Serine + Indoleglycerol phosphate <=> L-Tryptophan + D-Glyceraldehyde 3-phosphate + H2O (R02722, EC 4.2.1.20). Catalysed by tryptophan synthase alpha chain: Shew_2256; tryptophan synthase beta chain: Shew_2255.

Glycolysis, core module involving three-carbon compounds (module M00002, complete in this genome)
Step 1: Glycerone phosphate <=> D-Glyceraldehyde 3-phosphate. D-Glyceraldehyde 3-phosphate <=> Glycerone phosphate (R01015, EC 5.3.1.1). Catalysed by triosephosphate isomerase (TIM): Shew_2831.
Step 2: D-Glyceraldehyde 3-phosphate <=> 3-Phospho-D-glyceroyl phosphate. D-Glyceraldehyde 3-phosphate + Orthophosphate + NAD+ <=> 3-Phospho-D-glyceroyl phosphate + NADH + H+ (R01061, EC 1.2.1.12). Catalysed by glyceraldehyde 3-phosphate dehydrogenase (phosphorylating): Shew_2000, Shew_2002.
Step 3: 3-Phospho-D-glyceroyl phosphate <=> 3-Phospho-D-glycerate. ATP + 3-Phospho-D-glycerate <=> ADP + 3-Phospho-D-glyceroyl phosphate (R01512, EC 2.7.2.3). Catalysed by phosphoglycerate kinase: Shew_0754.
Step 4: 3-Phospho-D-glycerate <=> 2-Phospho-D-glycerate. 2-Phospho-D-glycerate <=> 3-Phospho-D-glycerate (R01518, EC 5.4.2.12). Catalysed by 2,3-bisphosphoglycerate-independent phosphoglycerate mutase: Shew_3806.
Step 5: 2-Phospho-D-glycerate <=> Phosphoenolpyruvate. 2-Phospho-D-glycerate <=> Phosphoenolpyruvate + H2O (R00658, EC 4.2.1.11). Catalysed by enolase 1/2/3: Shew_1205.
Step 6: Phosphoenolpyruvate => Pyruvate. ATP + Pyruvate <=> ADP + Phosphoenolpyruvate (R00200, EC 2.7.1.40). Catalysed by pyruvate kinase: Shew_2050.

Ornithine biosynthesis, glutamate => ornithine (module M00028, complete in this genome)
Step 1: L-Glutamate => N-Acetyl-L-glutamate. Acetyl-CoA + L-Glutamate <=> CoA + N-Acetyl-L-glutamate (R00259, EC 2.3.1.1). Catalysed by amino-acid N-acetyltransferase: Shew_3478.
Step 2: N-Acetyl-L-glutamate => N-Acetyl-L-glutamate 5-phosphate. ATP + N-Acetyl-L-glutamate <=> ADP + N-Acetyl-L-glutamate 5-phosphate (R02649, EC 2.7.2.8). Catalysed by acetylglutamate kinase: Shew_0203.
Step 3: N-Acetyl-L-glutamate 5-phosphate => N-Acetyl-L-glutamate 5-semialdehyde. N-Acetyl-L-glutamate 5-semialdehyde + Orthophosphate + NADP+ <=> N-Acetyl-L-glutamate 5-phosphate + NADPH + H+ (R03443, EC 1.2.1.38). Catalysed by N-acetyl-gamma-glutamyl-phosphate reductase: Shew_0202.
Step 4: N-Acetyl-L-glutamate 5-semialdehyde => N-Acetylornithine. N-Acetylornithine + 2-Oxoglutarate <=> N-Acetyl-L-glutamate 5-semialdehyde + L-Glutamate (R02283, EC 2.6.1.11). Catalysed by acetylornithine/N-succinyldiaminopimelate aminotransferase: Shew_0578.
Step 5: N-Acetylornithine => L-Ornithine. N-Acetylornithine + H2O <=> Acetate + L-Ornithine (R00669, EC 3.5.1.16). Catalysed by acetylornithine deacetylase: Shew_0201.

Pentose phosphate pathway, non-oxidative phase, fructose-6P => ribose-5P (module M00007, complete in this genome)
Step 1: D-Fructose 6-phosphate + D-Glyceraldehyde 3-phosphate <=> D-Erythrose 4-phosphate + D-Xylulose 5-phosphate (R01067, EC 2.2.1.1). Catalysed by transketolase: Shew_0752.
Step 2: D-Erythrose 4-phosphate + D-Fructose 6-phosphate <=> Sedoheptulose 7-phosphate + D-Glyceraldehyde 3-phosphate. Sedoheptulose 7-phosphate + D-Glyceraldehyde 3-phosphate <=> D-Erythrose 4-phosphate + D-Fructose 6-phosphate (R08575, EC 2.2.1.2). Catalysed by transaldolase: Shew_1089.
Step 3: Sedoheptulose 7-phosphate + D-Glyceraldehyde 3-phosphate <=> D-Ribose 5-phosphate + D-Xylulose 5-phosphate (R01641, EC 2.2.1.1). Catalysed by transketolase: Shew_0752.
Step 4: D-Xylulose 5-phosphate <=> D-Ribulose 5-phosphate. D-Ribulose 5-phosphate <=> D-Xylulose 5-phosphate (R01529, EC 5.1.3.1). Catalysed by ribulose-phosphate 3-epimerase: Shew_0219.
Step 5: D-Ribulose 5-phosphate <=> D-Ribose 5-phosphate. D-Ribose 5-phosphate <=> D-Ribulose 5-phosphate (R01056, EC 5.3.1.6). Catalysed by ribose 5-phosphate isomerase A: Shew_0825.

Citrate cycle, first carbon oxidation, oxaloacetate => 2-oxoglutarate (module M00010, complete in this genome)
Step 1: Oxaloacetate + Acetyl-CoA => Citrate. Citrate + CoA <=> Acetyl-CoA + H2O + Oxaloacetate (R00351, EC 2.3.3.1, 2.3.3.5). Catalysed by citrate synthase: Shew_1650; 2-methylcitrate synthase: Shew_1821.
Step 2: Citrate => Isocitrate. Citrate <=> cis-Aconitate + H2O (R01325, EC 4.2.1.3). Catalysed by aconitate hydratase 2 / 2-methylisocitrate dehydratase: Shew_3424. Then: Isocitrate <=> cis-Aconitate + H2O (R01900, EC 4.2.1.3). Catalysed by aconitate hydratase 2 / 2-methylisocitrate dehydratase: Shew_3424. Alternatively: Citrate <=> Isocitrate (R01324, EC 4.2.1.3). Catalysed by aconitate hydratase 2 / 2-methylisocitrate dehydratase: Shew_3424.
Step 3: Isocitrate => 2-Oxoglutarate. Isocitrate + NADP+ <=> Oxalosuccinate + NADPH + H+ (R01899, EC 1.1.1.42). Catalysed by isocitrate dehydrogenase: Shew_1563. Then: Oxalosuccinate <=> 2-Oxoglutarate + CO2 (R00268, EC 1.1.1.42). Catalysed by isocitrate dehydrogenase: Shew_1563. Alternatively: Isocitrate + NADP+ <=> 2-Oxoglutarate + CO2 + NADPH + H+ (R00267, EC 1.1.1.42). Catalysed by isocitrate dehydrogenase: Shew_1563. Alternatively: Isocitrate + NAD+ <=> 2-Oxoglutarate + CO2 + NADH + H+ (R00709, EC 1.1.1.41). Catalysed by isocitrate dehydrogenase (NAD+): Shew_2760.

Serine biosynthesis, glycerate-3P => serine (module M00020, complete in this genome)
Step 1: 3-Phospho-D-glycerate <=> 3-Phosphonooxypyruvate. 3-Phospho-D-glycerate + NAD+ <=> 3-Phosphonooxypyruvate + NADH + H+ (R01513, EC 1.1.1.95). Catalysed by D-3-phosphoglycerate dehydrogenase / 2-oxoglutarate reductase: Shew_3196.
Step 2: 3-Phosphonooxypyruvate <=> O-Phospho-L-serine. O-Phospho-L-serine + 2-Oxoglutarate <=> 3-Phosphonooxypyruvate + L-Glutamate (R04173, EC 2.6.1.52). Catalysed by phosphoserine aminotransferase: Shew_1950.
Step 3: O-Phospho-L-serine => L-Serine. O-Phospho-L-serine + H2O <=> L-Serine + Orthophosphate (R00582, EC 3.1.3.3). Catalysed by phosphoserine phosphatase: Shew_2810.

Phenylalanine biosynthesis, chorismate => phenylpyruvate => phenylalanine (module M00024, complete in this genome)
Step 1: Chorismate <=> Prephenate (R01715, EC 5.4.99.5). Catalysed by chorismate mutase / prephenate dehydratase: Shew_1072; chorismate mutase / prephenate dehydrogenase: Shew_1068.
Step 2: Prephenate => Phenylpyruvate. Prephenate <=> Phenylpyruvate + H2O + CO2 (R01373, EC 4.2.1.51). Catalysed by chorismate mutase / prephenate dehydratase: Shew_1072.
Step 3: Phenylpyruvate => L-Phenylalanine. L-Phenylalanine + 2-Oxoglutarate <=> Phenylpyruvate + L-Glutamate (R00694, EC 2.6.1.1, 2.6.1.57, 2.6.1.9). Catalysed by aspartate aminotransferase: Shew_1951; histidinol-phosphate aminotransferase: Shew_2199; aromatic-amino-acid transaminase: Shew_1999.

Tyrosine biosynthesis, chorismate => HPP => tyrosine (module M00025, complete in this genome)
Step 1: Chorismate => Prephenate. Reaction R01715 (Shew_1072, Shew_1068), as in step 1 of module M00024.
Step 2: Prephenate => 3-(4-Hydroxyphenyl)pyruvate. Prephenate + NAD+ <=> 3-(4-Hydroxyphenyl)pyruvate + CO2 + NADH + H+ (R01728, EC 1.3.1.12). Catalysed by chorismate mutase / prephenate dehydrogenase: Shew_1068.
Step 3: 3-(4-Hydroxyphenyl)pyruvate => L-Tyrosine. L-Tyrosine + 2-Oxoglutarate <=> 3-(4-Hydroxyphenyl)pyruvate + L-Glutamate (R00734, EC 2.6.1.1, 2.6.1.57, 2.6.1.9). Catalysed by aspartate aminotransferase: Shew_1951; histidinol-phosphate aminotransferase: Shew_2199; aromatic-amino-acid transaminase: Shew_1999.

Proline biosynthesis, glutamate => proline (module M00015, complete in this genome)
Step 1: L-Glutamate => L-Glutamyl 5-phosphate. ATP + L-Glutamate <=> ADP + L-Glutamyl 5-phosphate (R00239, EC 2.7.2.11). Catalysed by glutamate 5-kinase: Shew_2848, Shew_3014.
Step 2: L-Glutamyl 5-phosphate => L-Glutamate 5-semialdehyde. L-Glutamate 5-semialdehyde + Orthophosphate + NADP+ <=> L-Glutamyl 5-phosphate + NADPH + H+ (R03313, EC 1.2.1.41). Catalysed by glutamate-5-semialdehyde dehydrogenase: Shew_2847, Shew_3015.
Step 3: L-Glutamate 5-semialdehyde => (S)-1-Pyrroline-5-carboxylate. L-Glutamate 5-semialdehyde <=> (S)-1-Pyrroline-5-carboxylate + H2O (R03314). Non-enzymatic.
Step 4: (S)-1-Pyrroline-5-carboxylate => L-Proline. L-Proline + NADP+ <=> (S)-1-Pyrroline-5-carboxylate + NADPH + H+ (R01251, EC 1.5.1.2). Catalysed by pyrroline-5-carboxylate reductase: Shew_1136, Shew_3016.

Arginine biosynthesis, ornithine => arginine (module M00844, complete in this genome)
Step 1: Carbamoyl phosphate + L-Ornithine => L-Citrulline. Carbamoyl phosphate + L-Ornithine <=> Orthophosphate + L-Citrulline (R01398, EC 2.1.3.3). Catalysed by ornithine carbamoyltransferase: Shew_0204.
Step 2: L-Citrulline + L-Aspartate => N-(L-Arginino)succinate. ATP + L-Citrulline + L-Aspartate <=> AMP + Diphosphate + N-(L-Arginino)succinate (R01954, EC 6.3.4.5). Catalysed by argininosuccinate synthase: Shew_0205.
Step 3: N-(L-Arginino)succinate => L-Arginine + Fumarate. N-(L-Arginino)succinate <=> Fumarate + L-Arginine (R01086, EC 4.3.2.1). Catalysed by argininosuccinate lyase: Shew_0206.

Cysteine biosynthesis, serine => cysteine (module M00021, complete in this genome)
Step 1: L-Serine => O-Acetyl-L-serine. L-Serine + Acetyl-CoA <=> O-Acetyl-L-serine + CoA (R00586, EC 2.3.1.30). Catalysed by serine O-acetyltransferase: Shew_2319.
Step 2: O-Acetyl-L-serine + Hydrogen sulfide => L-Cysteine. O-Acetyl-L-serine + Hydrogen sulfide <=> L-Cysteine + Acetate (R00897, EC 2.5.1.47). Catalysed by cysteine synthase: Shew_2060, Shew_2382.

Isoleucine biosynthesis, pyruvate => 2-oxobutanoate (module M00535, partly present)
Step 1: Pyruvate => (R)-2-Methylmalate. Reaction R07399. No gene is listed for this step.
Step 2: (R)-2-Methylmalate => 2-Methylmaleate. (R)-2-Methylmalate <=> 2-Methylmaleate + H2O (R03896, EC 4.2.1.35). Catalysed by 3-isopropylmalate/(R)-2-methylmalate dehydratase large subunit: Shew_3470; 3-isopropylmalate/(R)-2-methylmalate dehydratase small subunit: Shew_3469.
Step 3: 2-Methylmaleate => D-erythro-3-Methylmalate. 2-Methylmaleate + H2O <=> D-erythro-3-Methylmalate (R03898, EC 4.2.1.35). Catalysed by 3-isopropylmalate/(R)-2-methylmalate dehydratase large subunit: Shew_3470; 3-isopropylmalate/(R)-2-methylmalate dehydratase small subunit: Shew_3469.
Step 4: D-erythro-3-Methylmalate => 2-Oxobutanoate. 2-Oxobutanoate + CO2 + NADH + H+ <=> D-erythro-3-Methylmalate + NAD+ (R00994, EC 1.1.1.85). Catalysed by 3-isopropylmalate dehydrogenase: Shew_3471.

Cysteine biosynthesis, methionine => cysteine (module M00609, partly present)
Step 1: L-Methionine => S-Adenosyl-L-methionine. Orthophosphate + Diphosphate + S-Adenosyl-L-methionine <=> ATP + L-Methionine + H2O (R00177, EC 2.5.1.6). Catalysed by S-adenosylmethionine synthetase: Shew_0751, Shew_3344.
Step 2: S-Adenosyl-L-methionine => S-Adenosyl-L-homocysteine. Reaction R10404. No gene is listed for this step.
Step 3: S-Adenosyl-L-homocysteine => S-Ribosyl-L-homocysteine. S-Adenosyl-L-homocysteine + H2O <=> S-Ribosyl-L-homocysteine + Adenine (R00194, EC 3.2.2.9). Catalysed by adenosylhomocysteine nucleosidase: Shew_1027.
Step 4: S-Ribosyl-L-homocysteine => L-Homocysteine. S-Ribosyl-L-homocysteine <=> (S)-4,5-Dihydroxypentane-2,3-dione + L-Homocysteine (R01291, EC 4.4.1.21). Catalysed by S-ribosylhomocysteine lyase: Shew_2882.
Step 5: L-Homocysteine => L-Cystathionine. Reaction R10305. No gene is listed for this step.
Step 6: L-Cystathionine => L-Cysteine. Reaction R01001. No gene is listed for this step.

Further reactions
- N-Acetyl-L-citrulline => L-Citrulline. N-Acetyl-L-citrulline + H2O <=> Acetate + L-Citrulline (R09107, EC 3.5.1.16). Catalysed by acetylornithine deacetylase: Shew_0201.
- L-Threonine => 2-Oxobutanoate. L-Threonine <=> 2-Oxobutanoate + Ammonia (R00996, EC 4.3.1.19). Catalysed by threonine dehydratase: Shew_0293.
- O-Phospho-L-homoserine => L-Threonine. O-Phospho-L-homoserine + H2O <=> L-Threonine + Orthophosphate (R01466, EC 4.2.3.1). Catalysed by threonine synthase: Shew_1081.
- D-Fructose 1,6-bisphosphate <=> D-Glyceraldehyde 3-phosphate. D-Fructose 1,6-bisphosphate <=> Glycerone phosphate + D-Glyceraldehyde 3-phosphate (R01068, EC 4.1.2.13). Catalysed by fructose-bisphosphate aldolase, class II: Shew_0755.
- Prephenate => L-Arogenate. Oxaloacetate + L-Arogenate <=> L-Aspartate + Prephenate (R01731, EC 2.6.1.57). Catalysed by aromatic-amino-acid transaminase: Shew_1999.
- L-Arogenate => L-Phenylalanine. L-Arogenate <=> L-Phenylalanine + H2O + CO2 (R00691, EC 4.2.1.51). Catalysed by chorismate mutase / prephenate dehydratase: Shew_1072.
- D-Ribose 5-phosphate => 5-Phospho-alpha-D-ribose 1-diphosphate. ATP + D-Ribose 5-phosphate <=> AMP + 5-Phospho-alpha-D-ribose 1-diphosphate (R01049, EC 2.7.6.1). Catalysed by ribose-phosphate pyrophosphokinase: Shew_2916.
- 3-Methyl-2-oxobutanoic acid => alpha-Isopropylmalate. alpha-Isopropylmalate + CoA <=> Acetyl-CoA + 3-Methyl-2-oxobutanoic acid + H2O (R01213, EC 2.3.3.13). Catalysed by 2-isopropylmalate synthase: Shew_3472.
- alpha-Isopropylmalate => (2R,3S)-3-Isopropylmalate. (2R,3S)-3-Isopropylmalate <=> alpha-Isopropylmalate (R10170, EC 4.2.1.33). Catalysed by 3-isopropylmalate/(R)-2-methylmalate dehydratase large subunit: Shew_3470; 3-isopropylmalate/(R)-2-methylmalate dehydratase small subunit: Shew_3469.
- (2R,3S)-3-Isopropylmalate => 4-Methyl-2-oxopentanoate. (2R,3S)-3-Isopropylmalate + NAD+ <=> 4-Methyl-2-oxopentanoate + CO2 + NADH + H+ (R10052, EC 1.1.1.85). Catalysed by 3-isopropylmalate dehydrogenase: Shew_3471.
- L-Aspartate <=> Oxaloacetate. L-Aspartate + 2-Oxoglutarate <=> Oxaloacetate + L-Glutamate (R00355, EC 2.6.1.1). Catalysed by aspartate aminotransferase: Shew_1951.
- L-Aspartate => L-Asparagine. ATP + L-Aspartate + L-Glutamine + H2O <=> AMP + Diphosphate + L-Asparagine + L-Glutamate (R00578, EC 6.3.5.4). Catalysed by asparagine synthase (glutamine-hydrolysing): Shew_1509, Shew_3038.
- L-Glutamate => L-Glutamine. ATP + L-Glutamate + Ammonia <=> ADP + Orthophosphate + L-Glutamine (R00253, EC 6.3.1.2). Catalysed by glutamine synthetase: Shew_0972, Shew_3554.
- L-Glutamine => L-Glutamate. 2 L-Glutamate + NADP+ <=> L-Glutamine + 2-Oxoglutarate + NADPH + H+ (R00114, EC 1.4.1.13). Catalysed by glutamate synthase (NADPH) large chain: Shew_1032; glutamate synthase (NADPH) small chain: Shew_1031.
- L-Threonine <=> Glycine. L-Threonine <=> Glycine + Acetaldehyde (R00751, EC 4.1.2.48). Catalysed by threonine aldolase: Shew_1155.
- Glycine <=> L-Serine. 5,10-Methylenetetrahydrofolate + Glycine + H2O <=> Tetrahydrofolate + L-Serine (R00945, EC 2.1.2.1). Catalysed by glycine hydroxymethyltransferase: Shew_1185.
- L-Serine => Pyruvate. L-Serine <=> Pyruvate + Ammonia (R00220, EC 4.3.1.17, 4.3.1.19). Catalysed by L-serine dehydratase: Shew_0740, Shew_1625; threonine dehydratase: Shew_0293.
- 2-Oxoglutarate <=> L-Glutamate. L-Alanine + 2-Oxoglutarate <=> Pyruvate + L-Glutamate (R00258, EC 2.6.1.2). Catalysed by alanine-synthesizing transaminase: Shew_1914.
- (S)-1-Pyrroline-5-carboxylate => L-Proline. L-Proline + NAD+ <=> (S)-1-Pyrroline-5-carboxylate + NADH + H+ (R01248, EC 1.5.1.2). Catalysed by pyrroline-5-carboxylate reductase: Shew_1136, Shew_3016.
- O-Phospho-L-serine => L-Cysteine. O-Phospho-L-serine + Hydrogen sulfide <=> L-Cysteine + Orthophosphate (R07274, EC 2.5.1.47). Catalysed by cysteine synthase: Shew_2060, Shew_2382.
- L-Phenylalanine => L-Tyrosine. Tetrahydrobiopterin + L-Phenylalanine + Oxygen <=> Dihydrobiopterin + L-Tyrosine + H2O (R01795, EC 1.14.16.1). Catalysed by phenylalanine-4-hydroxylase: Shew_1435.
- L-Histidinol => L-Histidine. L-Histidinol + 2 NAD+ + H2O <=> L-Histidine + 2 NADH + 2 H+ (R01158, EC 1.1.1.23). Catalysed by histidinol dehydrogenase: Shew_2198.
- L-Leucine <=> 4-Methyl-2-oxopentanoate. L-Leucine + 2-Oxoglutarate <=> 4-Methyl-2-oxopentanoate + L-Glutamate (R01090, EC 2.6.1.42). Catalysed by branched-chain amino acid aminotransferase: Shew_0278, Shew_0291.

Modules complete in this genome
- Valine/isoleucine biosynthesis, pyruvate => valine / 2-oxobutanoate => isoleucine (M00019)
- Serine biosynthesis, glycerate-3P => serine (M00020)
- Cysteine biosynthesis, serine => cysteine (M00021)
- Shikimate pathway, phosphoenolpyruvate + erythrose-4P => chorismate (M00022)
- Tryptophan biosynthesis, chorismate => tryptophan (M00023)
- Phenylalanine biosynthesis, chorismate => phenylpyruvate => phenylalanine (M00024)
- Tyrosine biosynthesis, chorismate => HPP => tyrosine (M00025)
- Histidine biosynthesis, PRPP => histidine (M00026)
- Ornithine biosynthesis, glutamate => ornithine (M00028)
- Citrate cycle, first carbon oxidation, oxaloacetate => 2-oxoglutarate (M00010)
- Glycolysis, core module involving three-carbon compounds (M00002)
- PRPP biosynthesis, ribose-5P => PRPP (M00005)
- Pentose phosphate pathway, non-oxidative phase, fructose-6P => ribose-5P (M00007)
- Proline biosynthesis, glutamate => proline (M00015)
- Lysine biosynthesis, succinyl-DAP pathway, aspartate => lysine (M00016)
- Methionine biosynthesis, aspartate => homoserine => methionine (M00017)
- Threonine biosynthesis, aspartate => homoserine => threonine (M00018)
- Isoleucine biosynthesis, threonine => 2-oxobutanoate => isoleucine (M00570)
- Leucine biosynthesis, 2-oxoisovalerate => 2-oxoisocaproate (M00432)
- Arginine biosynthesis, ornithine => arginine (M00844)
